Exopolysaccharide biosynthesis - Mycobacteroides abscessus ATCC 19977
KEGG pathway mab00543
Organism: Mycobacteroides abscessus ATCC 19977 (Prokaryotes > Bacteria > Actinomycetota > Mycobacteroides)
Genes are placed on KEGG's reference pathway by orthology. The organism may not use every step.
Class: Metabolism > Glycan biosynthesis and metabolism

Extracellular polysaccharides or exopolysaccharides (EPS) are diverse macromolecules synthesized by microorganisms and secreted into the surrounding environment. Major parts of biofilms for bacterial communities are formed by exopolysaccharides, such as colonic acid, alginate, Psl polysaccharide, poly-N-acetyl-glucosamine and vibrio polysaccharide. Other examples of EPSs include amylovoran and stewartan in plant-pathogenic bacteria, as well as industrially used xanthan.

## Genes
* MAB_1445: Putative undecaprenyl-phosphate alpha-N-acetylglucosaminyltransferase [K02851; EC 2.7.8.33, 2.7.8.35]
